One subsystem of 1432052.3 (emmamglass/ProbioticsAndWomensHealth), a genome-scale metabolic model of Eisenbergiella tayi: 21 reactions and 51 genes.
The model file names no subsystems; reactions are grouped by the subsystem or pathway that their identifiers have in BiGG, VMH, KEGG or MetaCyc, so a group may be only a fragment of its pathway.
Gene identifiers with a prefix, such as mbj:KQ51_01759, appear to be sequence matches in KEGG and can belong to other species.

1. Ribokinase, EC 2.7.1.15
   ATP + D-Ribose <-> ADP + ribose-5-phosphate + H+  (cytosol)
   Genes: mbj:KQ51_01759 or ave:Arcve_1850 or ect:ECIAI39_4374 or pvl:AOB99_08105 or pcol:F1325_09580 or gim:F1728_10475 or hli:HLI_20750 or psyt:DSAG12_00659 or sera:Ser39006_001455 or gqu:AWC35_12475

2. 5-phosphoribose isomerase, EC 5.3.1.6
   ribose-5-phosphate <-> D-Ribulose5-phosphate  (cytosol)
   Genes: bpro:PMF13cell1_05490 or bhu:bhn_I2524 or sde:Sde_0612

3. Phosphogluconate Dehydrogenase (Decarboxylating), EC 1.1.1.351, 1.1.1.44
   NADP + 6-Phospho-D-gluconate <-> NADPH + CO2 + D-Ribulose5-phosphate  (cytosol)
   Genes: snu:SPNA45_01674 or byl:A4V09_00135

4. Erythrose-4-Phosphate Epimerase, EC 5.1.3.1
   D-Ribulose5-phosphate <-> D-Xylulose5-phosphate  (cytosol)
   Genes: rgn:RGna_06265

5. Transketolase, EC 2.2.1.1
   alpha-D-Ribose 5-phosphate + D-Xylulose5-phosphate <-> Glyceraldehyde3-phosphate + Sedoheptulose7-phosphate  (cytosol)
   Genes: lacy:A4V08_04275 or cbol:CGC65_06865 or blau:DQQ01_14210 or bpb:bpr_I2813 or mas:Mahau_0475 or ccel:CCDG5_1940

6. D-Fructose 6-phosphate:D-glyceraldehyde-3-phosphate glycolaldehyde transferase, EC 2.2.1.1
   D-Xylulose5-phosphate + D-Erythrose4-phosphate <-> 6-O-phosphonato-beta-D-fructofuranose + Glyceraldehyde3-phosphate  (cytosol)
   Genes: lacy:A4V08_04275 or cbol:CGC65_06865 or blau:DQQ01_14210 or bpb:bpr_I2813 or mas:Mahau_0475 or ccel:CCDG5_1940

7. 2-Dehydro-3-Deoxy-D-Gluconate-6-Phosphate D-Glyceraldehyde-3-Phosphate-Lyase, EC 4.1.2.-, 4.1.2.14
   2-Keto-3-deoxy-6-phosphogluconate <-> Pyruvate + Glyceraldehyde3-phosphate  (cytosol)
   Genes: hsd:SD1D_0108 or anr:Ana3638_15250

8. 2-Deoxy-D-Ribose-5-Phosphate Acetaldehyde-Lyase (D-Glyceraldehyde-3-Phosphate-Forming), EC 4.1.2.4
   deoxyribose-5-phosphate <-> Acetaldehyde + Glyceraldehyde3-phosphate  (cytosol)
   Genes: rgn:RGna_07670 or tid:Thein_0176 or bpw:WESB_2184

9. Transaldolase, EC 2.2.1.2
   Glyceraldehyde3-phosphate + Sedoheptulose7-phosphate <-> D-fructose-6-phosphate + D-Erythrose4-phosphate  (cytosol)
   Genes: sans:DK43_03480

10. 5-phosphoribose pyrophosphorylase, EC 2.7.6.1
   ATP + ribose-5-phosphate <-> AMP + H+ + PRPP  (cytosol)
   Genes: csci:HDCHBGLK_02853 or bhu:bhn_I2514

11. ATP:(R)-glycerate 2-phosphotransferase, EC 2.7.1.-, 2.7.1.165, 2.7.1.31
   Glycerate + ATP <-> 2-Phospho-D-glycerate + ADP + H+  (cytosol)
   Genes: anr:Ana3638_13750 or tle:Tlet_1724 or anr:Ana3638_01495 or tpk:JO40_05345 or caer:CSV91_07250 or tnu:BD01_1650

12. Phosphoglucomutase, EC 5.4.2.2, 5.4.2.7
   Ribose 1-phosphate <-> alpha-D-Ribose 5-phosphate  (cytosol)
   Genes: salx:SALLE_v1c03860 or bhu:bhn_I0539 or ppd:Ppro_2017 or rho:RHOM_08965

13. 6-phosphoglucose dehydrogenase, EC 1.1.1.49
   NADP + beta-D-Glucose 6-phosphate <-> NADPH + H+ + 6-phospho-D-glucono-1-5-lactone  (cytosol)
   Genes: bpro:PMF13cell1_05487

14. 6-Phosphogluconolactonase, EC 3.1.1.31
   6-phospho-D-glucono-1-5-lactone + H2O <-> 6-Phospho-D-gluconate + H+  (cytosol)
   Genes: bpro:PMF13cell1_05489 or taz:TREAZ_2399 or bpb:bpr_I1331 or scc:Spico_0154

15. Gluconokinase, EC 2.7.1.12
   GLCN + ATP <-> ADP + H+ + 6-Phospho-D-gluconate  (cytosol)
   Genes: xoz:BE73_22635

16. beta-D-Glucose:NADP+ 1-oxoreductase, EC 1.1.1.119, 1.1.1.47
   NADP + beta-D-Glucose <-> Gluconolactone + NADPH + H+  (cytosol)
   Genes: pvo:PVOR_30233 or add:HUW48_19375 or plw:D5F53_02035

17. beta-D-Glucose:NAD+ 1-oxoreductase, EC 1.1.1.118, 1.1.1.47
   NAD + beta-D-Glucose <-> NADH + H+ + Gluconolactone  (cytosol)
   Genes: pvo:PVOR_30233 or add:HUW48_19375 or plw:D5F53_02035

18. D-Glucono-1,5-lactone lactonohydrolase, EC 3.1.1.17
   H2O + Gluconolactone <-> GLCN + H+  (cytosol)
   Genes: mpro:BJP34_11355

19. ATP:2-dehydro-3-deoxy-D-gluconate 6-phosphotransferase, EC 2.7.1.45
   ATP + 2-keto-3-deoxygluconate <-> 2-Dehydro-3-deoxy-D-galactonate 6-phosphate + ADP + H+  (cytosol)
   Genes: rho:RHOM_04285

20. 2-Deoxy-D-ribose 1-phosphate 1,5-phosphomutase, EC 5.4.2.7
   deoxyribose-1-phosphate <-> deoxyribose-5-phosphate  (cytosol)
   Genes: rho:RHOM_08965

21. Deoxyribokinase, EC 2.7.1.15
   deoxyribose-5-phosphate + ADP + H+ <-> Thyminose + ATP  (cytosol)
   Genes: mbj:KQ51_01759 or ave:Arcve_1850 or ect:ECIAI39_4374 or pvl:AOB99_08105 or pcol:F1325_09580 or gim:F1728_10475 or hli:HLI_20750 or psyt:DSAG12_00659 or sera:Ser39006_001455 or gqu:AWC35_12475

Genes: mbj:KQ51_01759, ave:Arcve_1850, ect:ECIAI39_4374, pvl:AOB99_08105, pcol:F1325_09580, gim:F1728_10475, hli:HLI_20750, psyt:DSAG12_00659, sera:Ser39006_001455, gqu:AWC35_12475, anr:Ana3638_13750, tle:Tlet_1724, anr:Ana3638_01495, tpk:JO40_05345, caer:CSV91_07250, tnu:BD01_1650, lacy:A4V08_04275, cbol:CGC65_06865, blau:DQQ01_14210, bpb:bpr_I2813, mas:Mahau_0475, ccel:CCDG5_1940, salx:SALLE_v1c03860, bhu:bhn_I0539, ppd:Ppro_2017, rho:RHOM_08965, bpro:PMF13cell1_05489, taz:TREAZ_2399, bpb:bpr_I1331, scc:Spico_0154, bpro:PMF13cell1_05487, pvo:PVOR_30233, add:HUW48_19375, plw:D5F53_02035, bpro:PMF13cell1_05490, bhu:bhn_I2524, sde:Sde_0612, xoz:BE73_22635, csci:HDCHBGLK_02853, bhu:bhn_I2514, snu:SPNA45_01674, byl:A4V09_00135, rho:RHOM_04285, mpro:BJP34_11355, rgn:RGna_06265, hsd:SD1D_0108, anr:Ana3638_15250, rgn:RGna_07670, tid:Thein_0176, bpw:WESB_2184, sans:DK43_03480

Subsystem: Pentose phosphate pathway